Organism: Saccharomyces cerevisiae
Category: Metabolite Pathway / Metabolic

Summary:
The biosynthesis of cardiolipin (CL) begins in the endoplasmic reticulum. Glycerone phosphate interacts with an NADPH resulting in the release of NADP and glycerol 3-phosphate. Glycerol 3-phosphate reacts with glycerol-3-phosphate O-acyltransferase resulting in the release of 1-acyl-sn-glycerol 3-phosphate (lysophosphatidic acid or LysoPA). The resulting compound reacts with an acyl-CoA via lysophosphatidate acyltransferase, resulting in the release of a phosphatidic acid (PA or 1,2-diacyl-sn-glycerol 3-phosphate). Phosphatidic acid is transported to the mitochondrial outer membrane. Once in, it gets transported into the mitochondrial inner membrane. The phosphatidic acid reacts with cytidine triphosphate through a phosphatidate cytidyltransferase resulting in the release of a CDP-diacylglycerol (CDP-DG). The resulting compound reacts with a glycerol 3-phosphate through a CDP-diacylglycerol-glycerol-3-phosphate 3-phosphatidyltransferase resulting in the release of cytidine monophosphate and phosphatidylglycerophosphate (PGP). PGP reacts with phosphatidylglycerophosphatase GEP4 resulting in the release of phosphatidylglycerol (PG). PG reacts with a CDP-DG through a cardiolipin synthase resulting in the release of CL and cytidine monophosphate. Cardiolipin remodelling begins with the removal of an acyl chain to form 1-monolysocardiolipin (1-MLCL) via the lipase Cld1p. This is followed by the enzyme Taz1p transferring an acyl chain from a phospholipid (e.g. phosphatidylcholine) to reform cardiolipin.

Reactions:
1. Hydrogen Ion + Glycerone phosphate + NADPH => NADP + Glycerol 3-phosphate
2. (2E)-Hexadecenoyl-CoA + Glycerol 3-phosphate => Coenzyme A + 1-palmitoylglycerol 3-phosphate; catalysed by Glycerol-3-phosphate O-acyltransferase (GPT2, SCT1)
3. Palmityl-CoA + 1-palmitoylglycerol 3-phosphate => Coenzyme A + PA(10:0/18:0); catalysed by oleoyl-CoA: lysophosphatidate acyltransferase (LOA1, ALE1, TGL4, SLC1, TGL5)
4. Transport: PA(10:0/18:0) [Mitochondrial Outer Membrane] => PA(10:0/18:0) [Inner Membrane]; transporter: Ups1/Mdm35p heterodimer (UPS1, MDM35)
5. Transport: PA(10:0/18:0) [Endoplasmic Reticulum] => PA(10:0/18:0) [Mitochondrial Outer Membrane]; transporter: ERMES COMPLEX (MMM1, MDM12, MDM10, MDM34)
6. Cytidine triphosphate + Hydrogen Ion + PA(10:0/18:0) => CDP-DG(10:0/18:0) + Pyrophosphate; catalysed by Phosphatidate cytidylyltransferase (CDS1, TAM41); EC 2.7.7.41
7. CDP-DG(10:0/18:0) + Glycerol 3-phosphate => Cytidine monophosphate + PGP(16:0/16:0) + Hydrogen Ion; catalysed by CDP-diacylglycerol--glycerol-3-phosphate 3-phosphatidyltransferase (PGS1); EC 2.7.8.5
8. Water + PGP(16:0/16:0) => PG(16:0/16:0) + Phosphate; catalysed by Phosphatidylglycerophosphatase GEP4, mitochondrial (GEP4); EC 3.1.3.27
9. PG(16:0/16:0) + CDP-DG(20:1(11Z)/20:1(11Z)) => Cytidine monophosphate + Hydrogen Ion + CL(10:0/18:0/20:1(11Z)/20:1(11Z)); catalysed by Cardiolipin synthase (CMP-forming) (CRD1); EC 2.7.8.41
10. CL(10:0/18:0/20:1(11Z)/20:1(11Z)) => CL(10:0/18:0/20:1(11Z)/20:1(11Z)) (the change is not specified)
11. CL(10:0/18:0/20:1(11Z)/20:1(11Z)) => 1-MLCL(0:0/16:0/16:0/16:0); catalysed by lipase Cldp1 (CENPK1137D_3078)
12. 1-MLCL(0:0/16:0/16:0/16:0) => 2-MLCL(16:0/16:0/16:0/0:0)
13. 2-MLCL(16:0/16:0/16:0/0:0) => 2-MLCL(16:0/16:0/16:0/0:0) (the change is not specified)
14. 2-MLCL(16:0/16:0/16:0/0:0) => CL(10:0/18:0/20:1(11Z)/20:1(11Z)); catalysed by transacylase Taz1p (CENPK1137D_1833)

Proteins:
Glycerol-3-phosphate O-acyltransferase 2 (GPT2, P36148); Glycerol-3-phosphate O-acyltransferase 1 (SCT1, P32784); acyl-CoA:lyso-phospholipid acyltransferase (ALE1, Q08548); Probable 1-acyl-sn-glycerol-3-phosphate acyltransferase (SLC1, P33333); Lipase 4 (TGL4, P36165); Lysophosphatidic acid:oleoyl-CoA acyltransferase 1 (LOA1, Q06508); Lipase 5 (TGL5, Q12043); CDP-diacylglycerol--glycerol-3-phosphate 3-phosphatidyltransferase (PGS1, P25578); Phosphatidate cytidylyltransferase, mitochondrial (TAM41, P53230); Phosphatidylglycerophosphatase GEP4, mitochondrial (GEP4, P38812); Protein UPS1, mitochondrial (UPS1, Q05776); Mitochondrial distribution and morphology protein 34 (MDM34, P53083); Phosphatidate cytidylyltransferase (CDS1, P38221); Mitochondrial distribution and morphology protein 35 (MDM35, O60200); Maintenance of mitochondrial morphology protein 1 (MMM1, P41800); Mitochondrial distribution and morphology protein 10 (MDM10, P18409); Mitochondrial distribution and morphology protein 12 (MDM12, Q92328); Cardiolipin synthase (CMP-forming) (CRD1, Q07560); lipase Cldp1 (CENPK1137D_3078, N1P9W4); transacylase Taz1p (CENPK1137D_1833, N1NWI7)

Metabolites:
(2E)-Hexadecenoyl-CoA; 1-MLCL(0:0/16:0/16:0/16:0); 1-palmitoylglycerol 3-phosphate; 2-MLCL(16:0/16:0/16:0/0:0); CDP-DG(10:0/18:0); CDP-DG(20:1(11Z)/20:1(11Z)); CL(10:0/18:0/20:1(11Z)/20:1(11Z)); Coenzyme A; Cytidine monophosphate; Cytidine triphosphate; Glycerol 3-phosphate; Glycerone phosphate; Hydrogen Ion; NADP; NADPH; PA(10:0/18:0); PG(16:0/16:0); PGP(16:0/16:0); Palmityl-CoA; Phosphate; Pyrophosphate; Water

References:
PMID 8196651, PMID 7961476, PMID 15210723, PMID 7476212, PMID 8789261, PMID 9169874, PMID 11544256, PMID 8196765, PMID 24374639, PMID 7608137, PMID 1332308, PMID 8972579, PMID 8203164

Pathway: Cardiolipin Biosynthesis CL(10:0/18:0/20:1(11Z)/20:1(11Z)) (SMP0004869, PW005667)